Pathway: 2-Oxocarboxylic acid metabolism - Brucella melitensis bv. 1 16M
KEGG pathway bme01210
Organism: Brucella melitensis bv. 1 16M (Prokaryotes > Bacteria > Alphaproteobacteria > Brucella)
Derived from the reference map by orthology, which does not show that the pathway is active here.
Class: Pathway map

Valine/isoleucine biosynthesis, pyruvate => valine / 2-oxobutanoate => isoleucine (module M00019, complete in this genome)
Step 1: Pyruvate => (S)-2-Acetolactate. (S)-2-Acetolactate + CO2 <=> 2 Pyruvate (R00226, EC 2.2.1.6). Catalysed by acetolactate synthase I/II/III large subunit: BMEI0617, BMEII0351; acetolactate synthase I/III small subunit: BMEI0618.
Step 2: (S)-2-Acetolactate <=> 3-Hydroxy-3-methyl-2-oxobutanoic acid (R05071, EC 1.1.1.86). Catalysed by ketol-acid reductoisomerase: BMEI0624.
Step 3: 3-Hydroxy-3-methyl-2-oxobutanoic acid => (R)-2,3-Dihydroxy-3-methylbutanoate. (R)-2,3-Dihydroxy-3-methylbutanoate + NADP+ <=> 3-Hydroxy-3-methyl-2-oxobutanoic acid + NADPH + H+ (R04440, EC 1.1.1.86). Catalysed by ketol-acid reductoisomerase: BMEI0624.
  Alternative to steps 2-3: (S)-2-Acetolactate => (R)-2,3-Dihydroxy-3-methylbutanoate. (R)-2,3-Dihydroxy-3-methylbutanoate + NADP+ <=> (S)-2-Acetolactate + NADPH + H+ (R04439, EC 1.1.1.86). Catalysed by ketol-acid reductoisomerase: BMEI0624.
Step 4: (R)-2,3-Dihydroxy-3-methylbutanoate => 3-Methyl-2-oxobutanoic acid. (R)-2,3-Dihydroxy-3-methylbutanoate <=> 3-Methyl-2-oxobutanoic acid + H2O (R04441, EC 4.2.1.9). Catalysed by dihydroxy-acid dehydratase: BMEI1848.
Step 5: 3-Methyl-2-oxobutanoic acid <=> L-Valine. L-Valine + 2-Oxoglutarate <=> 3-Methyl-2-oxobutanoic acid + L-Glutamate (R01214, EC 2.6.1.42). Catalysed by branched-chain amino acid aminotransferase: BMEII0612, BMEII0613.
Step 6: New starting compound: 2-Oxobutanoate => (S)-2-Aceto-2-hydroxybutanoate. Pyruvate + 2-Oxobutanoate <=> (S)-2-Aceto-2-hydroxybutanoate + CO2 (R08648, EC 2.2.1.6). Catalysed by acetolactate synthase I/II/III large subunit: BMEI0617, BMEII0351; acetolactate synthase I/III small subunit: BMEI0618.
Step 7: (S)-2-Aceto-2-hydroxybutanoate <=> (R)-3-Hydroxy-3-methyl-2-oxopentanoate (R05069, EC 1.1.1.86). Catalysed by ketol-acid reductoisomerase: BMEI0624.
Step 8: (R)-3-Hydroxy-3-methyl-2-oxopentanoate => (R)-2,3-Dihydroxy-3-methylpentanoate. (R)-2,3-Dihydroxy-3-methylpentanoate + NADP+ <=> (R)-3-Hydroxy-3-methyl-2-oxopentanoate + NADPH + H+ (R05068, EC 1.1.1.86). Catalysed by ketol-acid reductoisomerase: BMEI0624.
Step 9: (R)-2,3-Dihydroxy-3-methylpentanoate => (S)-3-Methyl-2-oxopentanoic acid. (R)-2,3-Dihydroxy-3-methylpentanoate <=> (S)-3-Methyl-2-oxopentanoic acid + H2O (R05070, EC 4.2.1.9). Catalysed by dihydroxy-acid dehydratase: BMEI1848.
Step 10: (S)-3-Methyl-2-oxopentanoic acid <=> L-Isoleucine. L-Isoleucine + 2-Oxoglutarate <=> (S)-3-Methyl-2-oxopentanoic acid + L-Glutamate (R02199, EC 2.6.1.42). Catalysed by branched-chain amino acid aminotransferase: BMEII0612, BMEII0613.

Citrate cycle, first carbon oxidation, oxaloacetate => 2-oxoglutarate (module M00010, complete in this genome)
Step 1: Oxaloacetate + Acetyl-CoA => Citrate. Citrate + CoA <=> Acetyl-CoA + H2O + Oxaloacetate (R00351, EC 2.3.3.1). Catalysed by citrate synthase: BMEI0836.
Step 2: Citrate => Isocitrate. Citrate <=> cis-Aconitate + H2O (R01325, EC 4.2.1.3). Catalysed by aconitate hydratase: BMEI1855. Then: Isocitrate <=> cis-Aconitate + H2O (R01900, EC 4.2.1.3). Catalysed by aconitate hydratase: BMEI1855. Alternatively: Citrate <=> Isocitrate (R01324, EC 4.2.1.3). Catalysed by aconitate hydratase: BMEI1855.
Step 3: Isocitrate => 2-Oxoglutarate. Isocitrate + NADP+ <=> Oxalosuccinate + NADPH + H+ (R01899, EC 1.1.1.42). Catalysed by isocitrate dehydrogenase: BMEI0791. Then: Oxalosuccinate <=> 2-Oxoglutarate + CO2 (R00268, EC 1.1.1.42). Catalysed by isocitrate dehydrogenase: BMEI0791. Alternatively: Isocitrate + NADP+ <=> 2-Oxoglutarate + CO2 + NADPH + H+ (R00267, EC 1.1.1.42). Catalysed by isocitrate dehydrogenase: BMEI0791.

Ornithine biosynthesis, glutamate => ornithine (module M00028, complete in this genome)
Step 1: L-Glutamate => N-Acetyl-L-glutamate. Acetyl-CoA + L-Glutamate <=> CoA + N-Acetyl-L-glutamate (R00259, EC 2.3.1.1). Catalysed by glutamate N-acetyltransferase / amino-acid N-acetyltransferase: BMEI0124.
Step 2: N-Acetyl-L-glutamate => N-Acetyl-L-glutamate 5-phosphate. ATP + N-Acetyl-L-glutamate <=> ADP + N-Acetyl-L-glutamate 5-phosphate (R02649, EC 2.7.2.8). Catalysed by acetylglutamate kinase: BMEII0273.
Step 3: N-Acetyl-L-glutamate 5-phosphate => N-Acetyl-L-glutamate 5-semialdehyde. N-Acetyl-L-glutamate 5-semialdehyde + Orthophosphate + NADP+ <=> N-Acetyl-L-glutamate 5-phosphate + NADPH + H+ (R03443, EC 1.2.1.38). Catalysed by N-acetyl-gamma-glutamyl-phosphate reductase: BMEI1171.
Step 4: N-Acetyl-L-glutamate 5-semialdehyde => N-Acetylornithine. N-Acetylornithine + 2-Oxoglutarate <=> N-Acetyl-L-glutamate 5-semialdehyde + L-Glutamate (R02283, EC 2.6.1.11). Catalysed by acetylornithine/N-succinyldiaminopimelate aminotransferase: BMEI1621.
Step 5: N-Acetylornithine => L-Ornithine. N-Acetylornithine + L-Glutamate <=> L-Ornithine + N-Acetyl-L-glutamate (R02282, EC 2.3.1.35). Catalysed by glutamate N-acetyltransferase / amino-acid N-acetyltransferase: BMEI0124.

Leucine biosynthesis, 2-oxoisovalerate => 2-oxoisocaproate (module M00432, complete in this genome)
Step 1: 3-Methyl-2-oxobutanoic acid + Acetyl-CoA => alpha-Isopropylmalate. alpha-Isopropylmalate + CoA <=> Acetyl-CoA + 3-Methyl-2-oxobutanoic acid + H2O (R01213, EC 2.3.3.13). Catalysed by 2-isopropylmalate synthase: BMEI0451, BMEI1270, BMEI1271.
Step 2: alpha-Isopropylmalate => (2R,3S)-3-Isopropylmalate. alpha-Isopropylmalate <=> 2-Isopropylmaleate + H2O (R03968, EC 4.2.1.33). Catalysed by 3-isopropylmalate/(R)-2-methylmalate dehydratase large subunit: BMEI0157; 3-isopropylmalate/(R)-2-methylmalate dehydratase small subunit: BMEII0411. Then: (2R,3S)-3-Isopropylmalate <=> 2-Isopropylmaleate + H2O (R04001, EC 4.2.1.33). Catalysed by 3-isopropylmalate/(R)-2-methylmalate dehydratase large subunit: BMEI0157; 3-isopropylmalate/(R)-2-methylmalate dehydratase small subunit: BMEII0411.
Step 3: (2R,3S)-3-Isopropylmalate => 4-Methyl-2-oxopentanoate. (2R,3S)-3-Isopropylmalate + NAD+ <=> (2S)-2-Isopropyl-3-oxosuccinate + NADH + H+ (R04426, EC 1.1.1.85). Catalysed by 3-isopropylmalate dehydrogenase: BMEII0404. Then: 4-Methyl-2-oxopentanoate + CO2 <=> (2S)-2-Isopropyl-3-oxosuccinate (R01652). Non-enzymatic.

Isoleucine biosynthesis, pyruvate => 2-oxobutanoate (module M00535, partly present)
Step 1: Pyruvate => (R)-2-Methylmalate. Reaction R07399. No gene is listed for this step.
Step 2: (R)-2-Methylmalate => 2-Methylmaleate. (R)-2-Methylmalate <=> 2-Methylmaleate + H2O (R03896, EC 4.2.1.35). Catalysed by 3-isopropylmalate/(R)-2-methylmalate dehydratase large subunit: BMEI0157; 3-isopropylmalate/(R)-2-methylmalate dehydratase small subunit: BMEII0411.
Step 3: 2-Methylmaleate => D-erythro-3-Methylmalate. 2-Methylmaleate + H2O <=> D-erythro-3-Methylmalate (R03898, EC 4.2.1.35). Catalysed by 3-isopropylmalate/(R)-2-methylmalate dehydratase large subunit: BMEI0157; 3-isopropylmalate/(R)-2-methylmalate dehydratase small subunit: BMEII0411.
Step 4: D-erythro-3-Methylmalate => 2-Oxobutanoate. 2-Oxobutanoate + CO2 + NADH + H+ <=> D-erythro-3-Methylmalate + NAD+ (R00994, EC 1.1.1.85). Catalysed by 3-isopropylmalate dehydrogenase: BMEII0404.

Further reactions
  L-Aspartate => 4-Phospho-L-aspartate. ATP + L-Aspartate <=> ADP + 4-Phospho-L-aspartate (R00480, EC 2.7.2.4). Catalysed by aspartate kinase: BMEI0189.
  4-Phospho-L-aspartate => L-Aspartate 4-semialdehyde. L-Aspartate 4-semialdehyde + Orthophosphate + NADP+ <=> 4-Phospho-L-aspartate + NADPH + H+ (R02291, EC 1.2.1.11). Catalysed by aspartate-semialdehyde dehydrogenase: BMEII0407.
  Links 2-Oxoglutarate + L-Phenylalanine and L-Glutamate + Phenylpyruvate. L-Phenylalanine + 2-Oxoglutarate <=> Phenylpyruvate + L-Glutamate (R00694, EC 2.6.1.1). Catalysed by aspartate aminotransferase: BMEI0516.
  Links 2-Oxoglutarate + L-Tyrosine and L-Glutamate + 3-(4-Hydroxyphenyl)pyruvate. L-Tyrosine + 2-Oxoglutarate <=> 3-(4-Hydroxyphenyl)pyruvate + L-Glutamate (R00734, EC 2.6.1.1). Catalysed by aspartate aminotransferase: BMEI0516.
  2-Oxoglutarate => Succinyl-CoA. 2-Oxoglutarate + CoA + NAD+ <=> Succinyl-CoA + CO2 + NADH + H+ (R08549, EC 1.2.1.105). Catalysed by 2-oxoglutarate dehydrogenase E1 component: BMEI0140; dihydrolipoyl dehydrogenase: BMEI0145, BMEI0857, BMEII0744, BMEII0745; 2-oxoglutarate dehydrogenase E2 component (dihydrolipoamide succinyltransferase): BMEI0141.
  2-Oxoadipate => Glutaryl-CoA. 2-Oxoadipate + CoA + NAD+ <=> Glutaryl-CoA + CO2 + NADH + H+ (R01933, EC 1.2.1.-). Catalysed by dihydrolipoyl dehydrogenase: BMEI0145, BMEI0857, BMEII0744, BMEII0745; 2-oxoglutarate dehydrogenase E2 component (dihydrolipoamide succinyltransferase): BMEI0141.
  Pyruvate => Acetyl-CoA. Pyruvate + CoA + NAD+ <=> Acetyl-CoA + CO2 + NADH + H+ (R00209, EC 1.2.1.104). Catalysed by pyruvate dehydrogenase E1 component subunit alpha: BMEI0854; pyruvate dehydrogenase E1 component subunit beta: BMEI0855; dihydrolipoyl dehydrogenase: BMEI0145, BMEI0857, BMEII0744, BMEII0745; pyruvate dehydrogenase E2 component (dihydrolipoyllysine-residue acetyltransferase): BMEI0856, BMEII0060.
  3-Methyl-2-oxobutanoic acid => 2-Methylpropanoyl-CoA. 3-Methyl-2-oxobutanoic acid + CoA + NAD+ <=> 2-Methylpropanoyl-CoA + CO2 + NADH + H+ (R01210, EC 1.2.1.25). Catalysed by 2-oxoisovalerate dehydrogenase E1 component subunit alpha: BMEII0748; 2-oxoisovalerate dehydrogenase E1 component subunit beta: BMEII0747; dihydrolipoyl dehydrogenase: BMEI0145, BMEI0857, BMEII0744, BMEII0745; 2-oxoisovalerate dehydrogenase E2 component (dihydrolipoyl transacylase): BMEII0746; 2-oxoisovalerate dehydrogenase E1 component: BMEII0061, BMEII0216.
  2-Oxobutanoate <=> (S)-2-Aminobutanoate. (S)-2-Aminobutanoate + 2-Oxoglutarate <=> 2-Oxobutanoate + L-Glutamate (R10991, EC 2.6.1.42). Catalysed by branched-chain amino acid aminotransferase: BMEII0612, BMEII0613.
  (S)-3-Methyl-2-oxopentanoic acid => (S)-2-Methylbutanoyl-CoA. (S)-3-Methyl-2-oxopentanoic acid + CoA + NAD+ <=> (S)-2-Methylbutanoyl-CoA + CO2 + NADH + H+ (R03171, EC 1.2.1.25). Catalysed by 2-oxoisovalerate dehydrogenase E1 component subunit alpha: BMEII0748; 2-oxoisovalerate dehydrogenase E1 component subunit beta: BMEII0747; dihydrolipoyl dehydrogenase: BMEI0145, BMEI0857, BMEII0744, BMEII0745; 2-oxoisovalerate dehydrogenase E2 component (dihydrolipoyl transacylase): BMEII0746; 2-oxoisovalerate dehydrogenase E1 component: BMEII0061, BMEII0216.
  Oxaloacetate <=> L-Aspartate. L-Aspartate + 2-Oxoglutarate <=> Oxaloacetate + L-Glutamate (R00355, EC 2.6.1.1). Catalysed by aspartate aminotransferase: BMEI0516.
  alpha-Isopropylmalate => (2R,3S)-3-Isopropylmalate. (2R,3S)-3-Isopropylmalate <=> alpha-Isopropylmalate (R10170, EC 4.2.1.33). Catalysed by 3-isopropylmalate/(R)-2-methylmalate dehydratase large subunit: BMEI0157; 3-isopropylmalate/(R)-2-methylmalate dehydratase small subunit: BMEII0411.
  (2R,3S)-3-Isopropylmalate => 4-Methyl-2-oxopentanoate. (2R,3S)-3-Isopropylmalate + NAD+ <=> 4-Methyl-2-oxopentanoate + CO2 + NADH + H+ (R10052, EC 1.1.1.85). Catalysed by 3-isopropylmalate dehydrogenase: BMEII0404.
  4-Methyl-2-oxopentanoate <=> L-Leucine. L-Leucine + 2-Oxoglutarate <=> 4-Methyl-2-oxopentanoate + L-Glutamate (R01090, EC 2.6.1.42). Catalysed by branched-chain amino acid aminotransferase: BMEII0612, BMEII0613.
  4-Methyl-2-oxopentanoate => 3-Methylbutanoyl-CoA. 4-Methyl-2-oxopentanoate + CoA + NAD+ <=> 3-Methylbutanoyl-CoA + CO2 + NADH + H+ (R01651, EC 1.2.1.25). Catalysed by 2-oxoisovalerate dehydrogenase E1 component subunit alpha: BMEII0748; 2-oxoisovalerate dehydrogenase E1 component subunit beta: BMEII0747; dihydrolipoyl dehydrogenase: BMEI0145, BMEI0857, BMEII0744, BMEII0745; 2-oxoisovalerate dehydrogenase E2 component (dihydrolipoyl transacylase): BMEII0746; 2-oxoisovalerate dehydrogenase E1 component: BMEII0061, BMEII0216.
  2-(2'-Methylthio)ethylmalic acid <=> 3-(2'-Methylthio)ethylmalic acid (R08620, EC 4.2.1.170). Catalysed by 3-isopropylmalate/(R)-2-methylmalate dehydratase large subunit: BMEI0157.
  Links 2-Oxo-5-methylthiopentanoic acid and Homomethionine. 2-Oxo-5-methylthiopentanoic acid + L-Amino acid <=> Homomethionine + 2-Oxo acid (R08622, EC 2.6.1.-). Catalysed by branched-chain amino acid aminotransferase: BMEII0612, BMEII0613.
  2-(3'-Methylthio)propylmalic acid <=> 3-(3'-Methylthio)propylmalic acid (R08624, EC 4.2.1.170). Catalysed by 3-isopropylmalate/(R)-2-methylmalate dehydratase large subunit: BMEI0157.
  Links 2-Oxo-6-methylthiohexanoic acid and Dihomomethionine. 2-Oxo-6-methylthiohexanoic acid + L-Amino acid <=> Dihomomethionine + 2-Oxo acid (R08626, EC 2.6.1.-). Catalysed by branched-chain amino acid aminotransferase: BMEII0612, BMEII0613.
  2-(4'-Methylthio)butylmalic acid <=> 3-(4'-Methylthio)butylmalic acid (R08628, EC 4.2.1.170). Catalysed by 3-isopropylmalate/(R)-2-methylmalate dehydratase large subunit: BMEI0157.
  2-(5'-Methylthio)pentylmalic acid <=> 3-(5'-Methylthio)pentylmalic acid (R08634, EC 4.2.1.170). Catalysed by 3-isopropylmalate/(R)-2-methylmalate dehydratase large subunit: BMEI0157.
  2-(6'-Methylthio)hexylmalic acid <=> 3-(6'-Methylthio)hexylmalic acid (R08641, EC 4.2.1.170). Catalysed by 3-isopropylmalate/(R)-2-methylmalate dehydratase large subunit: BMEI0157.
  2-(7'-Methylthio)heptylmalic acid <=> 3-(7'-Methylthio)heptylmalic acid (R08645, EC 4.2.1.170). Catalysed by 3-isopropylmalate/(R)-2-methylmalate dehydratase large subunit: BMEI0157.

Modules complete in this genome
  Valine/isoleucine biosynthesis, pyruvate => valine / 2-oxobutanoate => isoleucine (M00019)
  Ornithine biosynthesis, glutamate => ornithine (M00028)
  Citrate cycle, first carbon oxidation, oxaloacetate => 2-oxoglutarate (M00010)
  Citrate cycle, second carbon oxidation, 2-oxoglutarate => oxaloacetate (M00011)
  Leucine biosynthesis, 2-oxoisovalerate => 2-oxoisocaproate (M00432)
  Pyruvate oxidation, pyruvate => acetyl-CoA (M00307)
